Cardiolipin Biosynthesis CL(i-12:0/i-21:0/a-25:0/i-22:0) (SMP0054077, PW054985)

Organism: Homo sapiens
Category: Disease

Description
Cardiolipin (CL) is an important component of the inner mitochondrial membrane where it constitutes about 20% of the total lipid composition. It is essential for the optimal function of numerous enzymes that are involved in mitochondrial energy metabolism. (Wikipedia) Cardiolipin biosynthesis occurs mainly in the mitochondria, but there also exists an alternative synthesis route for CDP-diacylglycerol that takes place in the endoplasmic reticulum. This second route may supplement this pathway. All membrane-localized enzymes are coloured dark green in the image. First, dihydroxyacetone phosphate (or glycerone phosphate) from glycolysis is used by the cytosolic enzyme glycerol-3-phosphate dehydrogenase [NAD(+)] to synthesize sn-glycerol 3-phosphate. Second, the mitochondrial outer membrane enzyme glycerol-3-phosphate acyltransferase esterifies an acyl-group to the sn-1 position of sn-glycerol 3-phosphate to form 1-acyl-sn-glycerol 3-phosphate (lysophosphatidic acid or LPA). Third, the enzyme 1-acyl-sn-glycerol-3-phosphate acyltransferase converts LPA into phosphatidic acid (PA or 1,2-diacyl-sn-glycerol 3-phosphate) by esterifying an acyl-group to the sn-2 position of the glycerol backbone. PA is then transferred to the inner mitochondrial membrane to continue cardiolipin synthesis. Fourth, magnesium-dependent phosphatidate cytidylyltransferase catalyzes the conversion of PA into CDP-diacylglycerol. Fifth, CDP-diacylglycerol--glycerol-3-phosphate 3-phosphatidyltransferase synthesizes phosphatidylglycerophosphate (PGP). Sixth, phosphatidylglycerophosphatase and protein-tyrosine phosphatase dephosphorylates PGP to form phosphatidylglycerol (PG). Last, cardiolipin synthase catalyzes the synthesis of cardiolipin by transferring a phosphatidyl group from a second CDP-diacylglycerol to PG. It requires a divalent metal cation cofactor. Newly synthesized cardiolipins undergo remodeling, a process carried out by the enzyme tafazzin. A mutated tafazzin gene disrupts this post-synthetic remodeling and causes Barth syndrome (BTHS), an X-linked human disease (PMID: 16973164). BTHS patients seem to lack acyl specificity and consequently, many potential cardiolipin species can exist (PMID: 16226238).

Reactions
1. NADH + Dihydroxyacetone phosphate + Hydrogen Ion => NAD + Glycerol 3-phosphate; catalyst: Glycerol-3-phosphate dehydrogenase [NAD(+)], cytoplasmic (GPD1)
2. Isododecanoyl-CoA + Glycerol 3-phosphate => Coenzyme A + LPA(i-12:0/0:0); catalyst: Glycerol-3-phosphate acyltransferase 1, mitochondrial (GPAM)
3. LPA(i-12:0/0:0) + Isoheneicosanoyl-CoA => Coenzyme A + PA(i-12:0/i-21:0); catalyst: 1-acyl-sn-glycerol-3-phosphate acyltransferase epsilon (AGPAT5)
4. Cytidine triphosphate + PA(i-12:0/i-21:0) => CDP-DG(i-12:0/i-21:0) + Pyrophosphate; catalyst: Phosphatidate cytidylyltransferase 2 (CDS2); EC 2.7.7.41
5. CDP-DG(i-12:0/i-21:0) + Glycerol 3-phosphate => Cytidine monophosphate + PGP(i-12:0/i-21:0); catalyst: CDP-diacylglycerol--glycerol-3-phosphate 3-phosphatidyltransferase, mitochondrial (PGS1); EC 2.7.8.5
6. Water + PGP(i-12:0/i-21:0) => Phosphate + PG(i-12:0/i-21:0); catalyst: Phosphatidylglycerophosphatase and protein-tyrosine phosphatase 1 (PTPMT1)
7. PG(i-12:0/i-21:0) + CDP-DG(a-25:0/i-22:0) => Cytidine monophosphate + CL(i-12:0/i-21:0/a-25:0/i-22:0); catalyst: Cardiolipin synthase (CRLS1)

Linked pathways
Glycolysis via Dihydroxyacetone phosphate

Proteins
Phosphatidate cytidylyltransferase 2 (CDS2, O95674); Cardiolipin synthase (CRLS1, Q9UJA2); CDP-diacylglycerol--glycerol-3-phosphate 3-phosphatidyltransferase, mitochondrial (PGS1, Q32NB8); Glycerol-3-phosphate acyltransferase 1, mitochondrial (GPAM, Q9HCL2); Glycerol-3-phosphate dehydrogenase [NAD(+)], cytoplasmic (GPD1, P21695); Phosphatidylglycerophosphatase and protein-tyrosine phosphatase 1 (PTPMT1, Q8WUK0); 1-acyl-sn-glycerol-3-phosphate acyltransferase epsilon (AGPAT5, Q9NUQ2)

Metabolites
CDP-DG(a-25:0/i-22:0); CDP-DG(i-12:0/i-21:0); CL(i-12:0/i-21:0/a-25:0/i-22:0); Coenzyme A; Cytidine monophosphate; Cytidine triphosphate; Dihydroxyacetone phosphate; Glycerol 3-phosphate; Hydrogen Ion; Isododecanoyl-CoA; Isoheneicosanoyl-CoA; LPA(i-12:0/0:0); NAD; NADH; PA(i-12:0/i-21:0); PG(i-12:0/i-21:0); PGP(i-12:0/i-21:0); Phosphate; Pyrophosphate; Water

References
PMID 16678169, PMID 21173190, PMID 22409430, PMID 18238778, PMID 16460752, PMID 24549054, PMID 7772607, PMID 14702039, PMID 17974005